workspace (SysBioChalmers/LiverCellMetabolismSimulation): Ascorbate and aldarate metabolism
Organism: Homo sapiens
15 reactions and 9 genes.

- H2O + lipoyllysine ⇌ lipoic acid + lysine in the cytosol. HMR_6405 (EC 3.1.1.13), encoded by LIPA or CEL.
- ascorbate + lipoic acid ⇌ dehydroascorbic acid + dihydrolipoate in the cytosol. HMR_6394 (EC 1.8.5.-), no gene assigned.
- dehydroascorbic acid + H2O ⇌ hydroxide + monodehydroascorbate in the cytosol. HMR_6393, no gene assigned.
- dehydroascorbic acid + H+ + NADPH → ascorbate + NADP+ in the cytosol. HMR_6396, encoded by GLRX2 or GLRX.
- ascorbate + 2 H+ + 2 O2- → dehydroascorbic acid + 2 H2O2 in the cytosol. HMR_8619, no gene assigned.
- dehydroascorbic acid + 2 GSH → ascorbate + GSSG in the cytosol. HMR_8620, no gene assigned.
- dehydroascorbic acid + H2O → 2,3-diketo-L-gulonate in the cytosol. HMR_8621, no gene assigned.
- 2,3-diketo-L-gulonate + H2O → CO2 + L-lyxonate in the cytosol. HMR_8622, no gene assigned.
- 2,3-diketo-L-gulonate + H2O → CO2 + L-xylonate in the cytosol. HMR_8623, no gene assigned.
- 2,3-diketo-L-gulonate + H2O2 → oxalate + threonate in the cytosol. HMR_8624, no gene assigned.
- 2,3-diketo-L-gulonate + H2O → L-erythrulose + oxalate in the cytosol. HMR_8625, no gene assigned.
- D-glucurono-6,3-lactone + H2O ⇌ glucuronate in the endoplasmic reticulum. HMR_8345, no gene assigned.
- H2O + L-gulono-1,4-lactone ⇌ L-gulonate in the endoplasmic reticulum. HMR_8346, no gene assigned.
- D-glucurono-6,3-lactone + H+ + NADPH ⇌ L-gulono-1,4-lactone + NADP+ in the cytosol. HMR_8348, no gene assigned.
- D-glucurono-6,3-lactone + 2 H2O + NAD+ → D-glucarate + H+ + NADH in the cytosol. HMR_8349 (EC 1.2.1.3), encoded by ALDH3A2 or ALDH2 or ALDH1B1 or ALDH9A1 or ALDH7A1.